GCF_000020425.1-checkpoint (canc1993/cheshire-gapfilling): ATP-driven transport
Organism: an organism or community that the file does not name
4 reactions and 12 genes.
The model file names no subsystems; reactions are grouped by the subsystem or pathway that their identifiers have in BiGG, VMH, KEGG or MetaCyc, so a group may be only a fragment of its pathway.

- ATP [cytosol] + H2O [cytosol] + L-Arginine [extracellular space] -> ADP [cytosol] + L-Arginine [cytosol] + H+ [cytosol] + Phosphate [cytosol]. L-arginine transport via ABC system (EC 3.6.3.21), encoded by G_WP_012577147_1 or WP_077323813.1 or (G_WP_008782666_1 and WP_012577147.1 and WP_012578232.1).
- ATP [cytosol] + H2O [cytosol] + L-Lysine [extracellular space] -> ADP [cytosol] + H+ [cytosol] + L-Lysine [cytosol] + Phosphate [cytosol]. L-lysine transport via ABC system (EC 3.6.3.21), encoded by G_WP_012577751_1 or WP_077323813.1.
- ATP [cytosol] + H2O [cytosol] + Raffinose [extracellular space] -> ADP [cytosol] + H+ [cytosol] + Phosphate [cytosol] + Raffinose [cytosol]. Raffinose transport via ABC system (import), encoded by G_WP_012578584_1 and WP_012578601.1.
- ATP [cytosol] + H2O [cytosol] + L-Threonine [extracellular space] -> ADP [cytosol] + H+ [cytosol] + Phosphate [cytosol] + L-Threonine [cytosol]. L-threonine transport via ABC system, encoded by G_WP_077323872_1 or (G_WP_012576983_1 and WP_012576984.1 and WP_077323872.1).

Genes: G_WP_012577147_1, WP_077323813.1, G_WP_008782666_1, WP_012577147.1, WP_012578232.1, G_WP_012577751_1, G_WP_012578584_1, WP_012578601.1, G_WP_077323872_1, G_WP_012576983_1, WP_012576984.1, WP_077323872.1